# Arginine biosynthesis - Escherichia coli O18:K1:H7 IHE3034 (ExPEC)
KEGG pathway eih00220
Organism: Escherichia coli O18:K1:H7 IHE3034 (ExPEC) (Prokaryotes > Bacteria > Enterobacteria > Escherichia)
Projected from a reference pathway through KEGG orthologs, so not all of it need apply to this organism.
Class: Metabolism > Amino acid metabolism

[Ornithine biosynthesis, glutamate => ornithine (module M00028, complete in this genome)]
Step 1: L-Glutamate => N-Acetyl-L-glutamate. Acetyl-CoA + L-Glutamate <=> CoA + N-Acetyl-L-glutamate (R00259, EC 2.3.1.1). Catalysed by amino-acid N-acetyltransferase: argA (ECOK1_3222).
Step 2: N-Acetyl-L-glutamate => N-Acetyl-L-glutamate 5-phosphate. ATP + N-Acetyl-L-glutamate <=> ADP + N-Acetyl-L-glutamate 5-phosphate (R02649, EC 2.7.2.8). Catalysed by acetylglutamate kinase: argB (ECOK1_4431).
Step 3: N-Acetyl-L-glutamate 5-phosphate => N-Acetyl-L-glutamate 5-semialdehyde. N-Acetyl-L-glutamate 5-semialdehyde + Orthophosphate + NADP+ <=> N-Acetyl-L-glutamate 5-phosphate + NADPH + H+ (R03443, EC 1.2.1.38). Catalysed by N-acetyl-gamma-glutamyl-phosphate reductase: argC (ECOK1_4430).
Step 4: N-Acetyl-L-glutamate 5-semialdehyde => N-Acetylornithine. N-Acetylornithine + 2-Oxoglutarate <=> N-Acetyl-L-glutamate 5-semialdehyde + L-Glutamate (R02283, EC 2.6.1.11). Catalysed by acetylornithine/N-succinyldiaminopimelate aminotransferase: argD (ECOK1_3779).
Step 5: N-Acetylornithine => L-Ornithine. N-Acetylornithine + H2O <=> Acetate + L-Ornithine (R00669, EC 3.5.1.16). Catalysed by acetylornithine deacetylase: argE (ECOK1_4429).

[Arginine biosynthesis, ornithine => arginine (module M00844, complete in this genome)]
Step 1: Carbamoyl phosphate + L-Ornithine => L-Citrulline. Carbamoyl phosphate + L-Ornithine <=> Orthophosphate + L-Citrulline (R01398, EC 2.1.3.3). Catalysed by ornithine carbamoyltransferase: argF (ECOK1_4766), argF (ECOK1_4771).
Step 2: L-Citrulline + L-Aspartate => N-(L-Arginino)succinate. ATP + L-Citrulline + L-Aspartate <=> AMP + Diphosphate + N-(L-Arginino)succinate (R01954, EC 6.3.4.5). Catalysed by argininosuccinate synthase: argG (ECOK1_3593).
Step 3: N-(L-Arginino)succinate => L-Arginine + Fumarate. N-(L-Arginino)succinate <=> Fumarate + L-Arginine (R01086, EC 4.3.2.1). Catalysed by argininosuccinate lyase: argH (ECOK1_4432).

[Ornithine-ammonia cycle (module M00978, partly present)]
Step 1: Ammonia => L-Glutamine. ATP + L-Glutamate + Ammonia <=> ADP + Orthophosphate + L-Glutamine (R00253, EC 6.3.1.2). Catalysed by glutamine synthetase: glnA (ECOK1_4341).
Step 2: L-Glutamine => Carbamoyl phosphate. 2 ATP + L-Glutamine + HCO3- + H2O <=> 2 ADP + Orthophosphate + L-Glutamate + Carbamoyl phosphate (R00575, EC 6.3.5.5). Catalysed by carbamoyl-phosphate synthase large subunit: carB (ECOK1_0031); carbamoyl-phosphate synthase small subunit: carA (ECOK1_0030).
Step 3: Carbamoyl phosphate => L-Citrulline. Reaction R01398 (argF), as in step 1 of module M00844.
Step 4: L-Citrulline => N-(L-Arginino)succinate. Reaction R01954 (argG), as in step 2 of module M00844.
Step 5: N-(L-Arginino)succinate => L-Arginine. Reaction R01086 (argH), as in step 3 of module M00844.
Step 6: L-Arginine => CO2 + Ammonia. Reaction R13308. No gene is listed for this step.

[Further reactions]
N-Acetyl-L-citrulline => L-Citrulline. N-Acetyl-L-citrulline + H2O <=> Acetate + L-Citrulline (R09107, EC 3.5.1.16). Catalysed by acetylornithine deacetylase: argE.
Ammonia <=> Carbamoyl phosphate. ATP + Ammonia + HCO3- <=> ADP + Carbamoyl phosphate + H2O (R00150, EC 2.7.2.2). Catalysed by carbamate kinase: ECOK1_0316, arcC (ECOK1_0503), arcC (ECOK1_4767), ECOK1_4289, arcC (ECOK1_3260).
L-Glutamate <=> Ammonia. L-Glutamate + NADP+ + H2O <=> 2-Oxoglutarate + Ammonia + NADPH + H+ (R00248, EC 1.4.1.4). Catalysed by glutamate dehydrogenase (NADP+): gdhA (ECOK1_1881).
L-Arginine <=> L-Citrulline. L-Arginine + H2O <=> L-Citrulline + Ammonia (R00552, EC 3.5.3.6). Catalysed by arginine deiminase: arcA (ECOK1_4768).
L-Glutamine => Ammonia. L-Glutamine + H2O <=> L-Glutamate + Ammonia (R00256, EC 3.5.1.2, 6.3.5.5). Catalysed by glutaminase: ECOK1_0469, glsA (ECOK1_1671); carbamoyl-phosphate synthase large subunit: carB; carbamoyl-phosphate synthase small subunit: carA.
2-Oxoglutarate => L-Glutamate. L-Alanine + 2-Oxoglutarate <=> Pyruvate + L-Glutamate (R00258, EC 2.6.1.2). Catalysed by alanine-synthesizing transaminase: ECOK1_2523.
2-Oxoglutarate => L-Glutamate. L-Aspartate + 2-Oxoglutarate <=> Oxaloacetate + L-Glutamate (R00355, EC 2.6.1.1). Catalysed by aspartate aminotransferase: aspC (ECOK1_0995).

[Modules complete in this genome]
Ornithine biosynthesis, glutamate => ornithine (M00028)
Arginine biosynthesis, ornithine => arginine (M00844)
